One subsystem of output_orthofinder_from_ec042 (PaulineGHG/aucomana), a genome-scale metabolic model of an organism or community that the file does not name: 9 reactions and 21 genes.

reaction | equation | compartment | EC | gene rule | PMID
Acetate kinase | ATP + acetate <-> ADP + acetyl phosphate | cytosol | - | (SF3155) or (SF2372) | -
phosphate acetyltransferase | phosphate + acetyl-CoA <-> acetyl phosphate + CoA | cytosol | - | SF2373 | -
formate hydrogenlyase | H+ + formate -> CO2 + H2 | cytosol | - | (SF2738) or (SF2741) or (SF2740) or (SF2739) | -
fumarate hydratase class I, anaerobic | (S)-malate <-> H2O + fumarate | cytosol | - | (SF1634) or (SF1635) or (SF4101) | -
fumarate reductase | a menaquinol + fumarate <-> a menaquinone + succinate | cytosol | - | (SF4311) or (SF4309) or (SF4310) or (SF4312) | -
NAD-dependent malic enzyme | (S)-malate + NAD+ <-> oxaloacetate + NADH + H+ | cytosol | - | (SF3276) or (SF1746) | -
methylmalonyl-CoA mutase | (R)-methylmalonyl-CoA <-> succinyl-CoA | cytosol | - | SF2902 | -
formate acetyltransferase 2 | formate + acetyl-CoA <-> pyruvate + CoA | cytosol | - | (SF0773) or (SF0898) or (SF4028) | -
methylmalonyl-CoA decarboxylase | (S)-methylmalonyl-CoA [cytosol] + H+ [extracellular] + Na+ [cytosol] -> CO2 [cytosol] + propanoyl-CoA [cytosol] + Na+ [extracellular] | several | - | SF2904 | -

Subsystem: (S)-lactate fermentation to propanoate, acetate and hydrogen